A KEGG organism pathway
Organism: Guyparkeria sp. TX1
The steps and any description are KEGG's general ones. This genome's genes are matched to them by orthology.
Only part of this genome's gene assignments is listed here.

Reactions:
- N-Acetyl-L-glutamate 5-phosphate => N-Acetyl-L-glutamate 5-semialdehyde. N-Acetyl-L-glutamate 5-semialdehyde + Orthophosphate + NADP+ <=> N-Acetyl-L-glutamate 5-phosphate + NADPH + H+ (R03443, EC 1.2.1.38). Catalysed by N-acetyl-gamma-glutamyl-phosphate reductase: argC (VWP12_01800).
- 2-Oxoglutarate => Succinyl-CoA. 2-Oxoglutarate + CoA + NAD+ <=> Succinyl-CoA + CO2 + NADH + H+ (R08549, EC 1.2.1.105). Catalysed by dihydrolipoyl dehydrogenase: lpdA (VWP12_08230).
- 2-Oxoadipate => Glutaryl-CoA. 2-Oxoadipate + CoA + NAD+ <=> Glutaryl-CoA + CO2 + NADH + H+ (R01933, EC 1.2.1.-). Catalysed by dihydrolipoyl dehydrogenase: lpdA.
- Pyruvate => Acetyl-CoA. Pyruvate + CoA + NAD+ <=> Acetyl-CoA + CO2 + NADH + H+ (R00209, EC 1.2.1.104). Catalysed by dihydrolipoyl dehydrogenase: lpdA.
- 3-Methyl-2-oxobutanoic acid => 2-Methylpropanoyl-CoA. 3-Methyl-2-oxobutanoic acid + CoA + NAD+ <=> 2-Methylpropanoyl-CoA + CO2 + NADH + H+ (R01210, EC 1.2.1.25). Catalysed by dihydrolipoyl dehydrogenase: lpdA.
- (S)-3-Methyl-2-oxopentanoic acid => (S)-2-Methylbutanoyl-CoA. (S)-3-Methyl-2-oxopentanoic acid + CoA + NAD+ <=> (S)-2-Methylbutanoyl-CoA + CO2 + NADH + H+ (R03171, EC 1.2.1.25). Catalysed by dihydrolipoyl dehydrogenase: lpdA.
- 4-Methyl-2-oxopentanoate => 3-Methylbutanoyl-CoA. 4-Methyl-2-oxopentanoate + CoA + NAD+ <=> 3-Methylbutanoyl-CoA + CO2 + NADH + H+ (R01651, EC 1.2.1.25). Catalysed by dihydrolipoyl dehydrogenase: lpdA.

This pathway is 2-Oxocarboxylic acid metabolism - Guyparkeria sp. TX1.
KEGG pathway guy01210
Class: Pathway map

2-Oxocarboxylic acids, also called 2-oxo acids and alpha-keto acids, are the most elementary set of metabolites that includes pyruvate (2-oxopropanoate), 2-oxobutanoate, oxaloacetate (2-oxosuccinate) and 2-oxoglutarate. This diagram illustrates the architecture of chain extension and modification reaction modules for 2-oxocarboxylic acids. The chain extension module RM001 is a tricarboxylic pathway where acetyl-CoA derived carbon is used to extend the chain length by one. The chain modification modules RM002 (including RM032) and RM033, together with a reductive amination step (RC00006 or RC00036), generate basic and branched-chain amino acids, respectively. The modification module RM030 is used in the biosynthesis of glucosinolates, a class of plant secondary metabolites, for conversion to oxime followed by addition of thio-glucose moiety. Furthermore, the chain extension from 2-oxoadipate to 2-oxosuberate is followed by coenzyme B biosynthesis in methonogenic archaea.
